# Phosphatidylethanolamine Biosynthesis PE(20:4(5Z,8Z,11Z,14Z)/22:5(7Z,10Z,13Z,16Z,19Z)) (SMP0015573, PW016445)

Organism: Homo sapiens
Category: Metabolite Pathway / Metabolic

## Description
Phosphatidylethanolamines (PE) are a class of phospholipids that incorporate a phosphoric acid headgroup into a diacylglycerol backbone. They are the second most abundant phospholipid in eukaryotic cell membranes, and contrary to phosphatidylcholine, it is concentrated with phosphatidylserine in the cell membrane's inner leaflet. In Homo sapiens, there exist two phosphatidylethanolamine biosynthesis pathways. In the visualization, all enzymes that are dark green in colour are membrane-localized. The first pathway synthesizes phosphatidylethanolamine from ethanolamine via the Kennedy pathway. First, the cytosol-localized enzyme choline/ethanolamine kinase catalyzes the conversion of choline into phosphocholine. Second, choline-phosphate cytidylyltransferase, localized to the endoplasmic reticulum membrane, catalyzes the conversion of phosphocholine to CDP-choline. Last, choline/ethanolaminephosphotransferase catalyzes phosphatidylcholine biosynthesis from CDP-choline. It requires either magnesium or manganese ions as cofactors. Phosphatidylethanolamine is also synthesized from phosphatidylserine at the mitochondrial inner membrane by phosphatidylserine decarboxylase. Phosphatidylserine, itself, is synthesized using a base-exchange reaction with phosphatidylcholine. This reaction is catalyzed by phosphatidylserine synthase which is located in the endoplasmic reticulum membrane.

## Proteins
Phosphatidylserine synthase 1 (PTDSS1, P48651); Phosphatidylserine decarboxylase proenzyme (PISD, Q9UG56); Ethanolamine-phosphate cytidylyltransferase (PCYT2, Q99447); Choline/ethanolaminephosphotransferase 1 (CEPT1, Q9Y6K0); Choline kinase alpha (CHKA, P35790)

## Metabolites
Adenosine diphosphate; Adenosine triphosphate; CDP-Ethanolamine; Carbon dioxide; Choline; Cytidine monophosphate; Cytidine triphosphate; DG(20:4(5Z,8Z,11Z,14Z)/22:5(7Z,10Z,13Z,16Z,19Z)/0:0); Ethanolamine; Hydrogen Ion; L-Serine; O-Phosphoethanolamine; PC(20:4(5Z,8Z,11Z,14Z)/22:5(7Z,10Z,13Z,16Z,19Z)); PE(20:4(5Z,8Z,11Z,14Z)/22:5(7Z,10Z,13Z,16Z,19Z)); PS(20:4(5Z,8Z,11Z,14Z)/22:5(7Z,10Z,13Z,16Z,19Z)); Pyrophosphate

## Reactions
1. PC(20:4(5Z,8Z,11Z,14Z)/22:5(7Z,10Z,13Z,16Z,19Z)) + L-Serine => Choline + PS(20:4(5Z,8Z,11Z,14Z)/22:5(7Z,10Z,13Z,16Z,19Z)); enzyme: Phosphatidylserine synthase 1 (PTDSS1); EC 2.7.8.-
2. PS(20:4(5Z,8Z,11Z,14Z)/22:5(7Z,10Z,13Z,16Z,19Z)) => PE(20:4(5Z,8Z,11Z,14Z)/22:5(7Z,10Z,13Z,16Z,19Z)) + Carbon dioxide; enzyme: Phosphatidylserine decarboxylase proenzyme (PISD)
3. Ethanolamine + Adenosine triphosphate => Adenosine diphosphate + Hydrogen Ion + O-Phosphoethanolamine; enzyme: Choline kinase alpha (CHKA); EC 2.7.1.82
4. Cytidine triphosphate + O-Phosphoethanolamine => CDP-Ethanolamine + Pyrophosphate; enzyme: Ethanolamine-phosphate cytidylyltransferase (PCYT2); EC 2.7.7.14
5. DG(20:4(5Z,8Z,11Z,14Z)/22:5(7Z,10Z,13Z,16Z,19Z)/0:0) + CDP-Ethanolamine => Cytidine monophosphate + PE(20:4(5Z,8Z,11Z,14Z)/22:5(7Z,10Z,13Z,16Z,19Z)); enzyme: Choline/ethanolaminephosphotransferase 1 (CEPT1)

## Linked pathways
Phosphatidylcholine Biosynthesis via PC(20:4(5Z,8Z,11Z,14Z)/22:5(7Z,10Z,13Z,16Z,19Z))

## References
PMID 22791820, PMID 10893425, PMID 19915674, PMID 1618328, PMID 16554811, PMID 15489334, PMID 9083101, PMID 14702039